1400147.3 (emmamglass/ProbioticsAndWomensHealth): Valine, leucine and isoleucine biosynthesis
Organism: Enterobacter cloacae UCI 24
17 reactions and 20 genes.
The model file names no subsystems; reactions are grouped by the subsystem or pathway that their identifiers have in BiGG, VMH, KEGG or MetaCyc, so a group may be only a fragment of its pathway.
Gene identifiers with a prefix, such as ecln:ECNIH4_19195, appear to be sequence matches in KEGG and can belong to other species.

1. (S)-2-acetolactate pyruvate-lyase (carboxylating), EC 2.2.1.6, 4.1.3.18
   2 Pyruvate + H+ => CO2 + (2S)-2-hydroxy-2-methyl-3-oxobutanoate  (cytosol)
   Genes: ecln:ECNIH4_19195 or ecln:ECNIH4_22045 or ecln:ECNIH4_00395 or ecln:ECNIH4_19200 or ecln:ECNIH4_00400 or ecln:ECNIH4_16775 or ecln:ECNIH4_04310 or rub:GBA63_11955 or enc:ECL_05013

2. (R)-2,3-Dihydroxy-3-methylbutanoate:NADP+ oxidoreductase (isomerizing), EC 1.1.1.86
   NADPH + H+ + (2S)-2-hydroxy-2-methyl-3-oxobutanoate <=> NADP + (2R)-2,3-dihydroxy-3-methylbutanoate  (cytosol)
   Genes: ecln:ECNIH4_22015

3. (R)-2,3-Dihydroxy-3-methylbutanoate hydro-lyase, EC 4.2.1.9
   (2R)-2,3-dihydroxy-3-methylbutanoate => H2O + 3-Methyl-2-oxobutanoate  (cytosol)
   Genes: ecln:ECNIH4_22030

4. 2-Isopropylmalate Synthase, EC 2.3.3.13, 4.1.3.12
   3-Methyl-2-oxobutanoate + H2O + Acetyl-CoA => 2-Isopropylmalate + CoA + H+  (cytosol)
   Genes: bhu:bhn_I2110 or ecln:ECNIH4_19210 or ecln:ECNIH4_05320

5. Isopropylmalate Isomerase, EC 4.2.1.33
   2-Isopropylmalate <=> H2O + 2-Isopropylmaleate  (cytosol)
   Genes: ecln:ECNIH4_19225 or ecln:ECNIH4_19220

6. Isopropylmalate Isomerase, EC 4.2.1.33
   3-Isopropylmalate <=> 2-Isopropylmaleate + H2O  (cytosol)
   Genes: ecln:ECNIH4_19225 or ecln:ECNIH4_19220

7. Valine--Pyruvate Aminotransferase, EC 2.6.1.66
   L-Valine + Pyruvate <=> L-Alanine + 3-Methyl-2-oxobutanoate  (cytosol)
   Genes: eec:EcWSU1_00164 or lhk:LHK_02491 or ecle:ECNIH2_16025

8. (S)-2-Acetolactate methylmutase, EC 1.1.1.86, 5.4.99.3
   (2S)-2-hydroxy-2-methyl-3-oxobutanoate <=> 2-Oxo-3-hydroxyisovalerate  (cytosol)
   Genes: ecln:ECNIH4_22015

9. (R)-2,3-Dihydroxy-3-methylbutanoate:NADP+ oxidoreductase, EC 1.1.1.86
   NADP + 2,3-Dihydroxy-isovalerate <=> NADPH + H+ + 2-Oxo-3-hydroxyisovalerate  (cytosol)
   Genes: ecln:ECNIH4_22015

10. Dihydroxy-Acid Dehydratase, EC 4.2.1.9
   2,3-Dihydroxy-3-methylvalerate => 3MOP + H2O  (cytosol)
   Genes: ecln:ECNIH4_22030

11. (R)-2,3-Dihydroxy-3-methylpentanoate:NADP+ oxidoreductase, EC 1.1.1.86
   NADP + 2,3-Dihydroxy-3-methylvalerate <=> NADPH + H+ + (R)-3-Hydroxy-3-methyl-2-oxopentanoate  (cytosol)
   Genes: ecln:ECNIH4_22015

12. (S)-2-Aceto-2-hydroxybutanoate:NADP+ oxidoreductase (isomerizing), EC 1.1.1.86, 5.4.99.3
   2-Aceto-2-hydroxybutanoate <=> (R)-3-Hydroxy-3-methyl-2-oxopentanoate  (cytosol)
   Genes: ecln:ECNIH4_22015

13. (R)-2-Methylmalate Hydro-Lyase, EC 4.2.1.35
   D-Citramalate <=> H2O + Citraconate  (cytosol)
   Genes: ecln:ECNIH4_19225 or ecln:ECNIH4_19220

14. 2-methylmaleate hydratase
   Citraconate + H2O <=> D-erythro-3-Methylmalate  (cytosol)
   Genes: ecln:ECNIH4_19225 or ecln:ECNIH4_19220

15. (2R,3S)-3-methylmalate:NAD+ oxidoreductase, EC 1.1.1.85
   NAD + D-erythro-3-Methylmalate => NADH + CO2 + 2-Oxobutyrate  (cytosol)
   Genes: ecln:ECNIH4_19215

16. Acetolactate Synthase, EC 2.2.1.6
   Pyruvate + H+ + 2-Oxobutyrate <=> CO2 + 2-Aceto-2-hydroxybutanoate  (cytosol)
   Genes: ecln:ECNIH4_19195 or ecln:ECNIH4_22045 or ecln:ECNIH4_00395 or ecln:ECNIH4_19200 or ecln:ECNIH4_00400 or ecln:ECNIH4_16775 or ecln:ECNIH4_04310 or rub:GBA63_11955 or enc:ECL_05013

17. (2R,3S)-3-isopropylmalate:NAD+ oxidoreductase, EC 1.1.1.85
   NAD + 3-Isopropylmalate <=> 2-isopropyl-3-oxosuccinate + NADH + H+  (cytosol)
   Genes: ecln:ECNIH4_19215

Genes: bhu:bhn_I2110, ecln:ECNIH4_19210, ecln:ECNIH4_05320, ecln:ECNIH4_19195, ecln:ECNIH4_22045, ecln:ECNIH4_00395, ecln:ECNIH4_19200, ecln:ECNIH4_00400, ecln:ECNIH4_16775, ecln:ECNIH4_04310, rub:GBA63_11955, enc:ECL_05013, eec:EcWSU1_00164, lhk:LHK_02491, ecle:ECNIH2_16025, ecln:ECNIH4_22030, ecln:ECNIH4_22015, ecln:ECNIH4_19225, ecln:ECNIH4_19220, ecln:ECNIH4_19215